525283.9 (emmamglass/PATHGENN): Thiamine metabolism
Organism: Fusobacterium nucleatum subsp. nucleatum ATCC 23726
7 reactions and 8 genes.
The model file names no subsystems; reactions are grouped by the subsystem or pathway that their identifiers have in BiGG, VMH, KEGG or MetaCyc, so a group may be only a fragment of its pathway.
Identifiers like fnu:FN1759 are KEGG genes, often of other species, which seem to stand in for this genome's matching genes.

- Toxopyrimidine + ATP <-> ADP + H+ + 4-Amino-5-phosphomethyl-2-methylpyrimidine in the cytosol. Hydroxymethylpyrimidine Kinase (Phosphorylating) (EC 2.7.1.49), encoded by fnu:FN1759.
- 4-Amino-5-phosphomethyl-2-methylpyrimidine + ATP <-> 4-Amino-2-methyl-5-diphosphomethylpyrimidine + ADP in the cytosol. Hydroxymethylpyrimidine Phosphokinase (EC 2.7.4.7), encoded by fnu:FN1759.
- 4-Methyl-5--2-phosphoethyl-thiazole + H+ + 4-Amino-2-methyl-5-diphosphomethylpyrimidine <-> PPi + Thiamine phosphate in the cytosol. Tmp-Ppase (EC 2.5.1.3), encoded by fnu:FN1752 or fnu:FN1758.
- Thiamine phosphate + H2O -> Thiamin + Phosphate + H+ in the cytosol. Rxnqt-4191.D (EC 3.1.3.-, 3.1.3.100, 3.1.3.2), encoded by psuu:Psuf_007680 or fnu:FN0679.
- ATP + Thiamin <-> AMP + TPP + H+ in the cytosol. Thiamine Pyrophosphokinase (EC 2.7.6.2), encoded by fnu:FN0890.
- H2O + TPP <-> Phosphate + H+ + Thiamine phosphate in the cytosol. Thiamin Diphosphate Phosphohydrolase (EC 3.6.1.15), encoded by psuu:Psuf_007680 or fnu:FN0679.
- Pyruvate + H+ + Glyceraldehyde3-phosphate -> CO2 + 1-deoxy-D-xylulose5-phosphate in the cytosol. 1-Deoxy-D-Xylulose-5-Phosphate Synthase (EC 2.2.1.7), encoded by fnu:FN1464 or fnu:FN1208.

Genes: fnu:FN1759, psuu:Psuf_007680, fnu:FN0679, fnu:FN1752, fnu:FN1758, fnu:FN1464, fnu:FN1208, fnu:FN0890